Andres (Talon-Jost/SynCom): anthranilate degradation II (aerobic)
Organism: an organism or community that the file does not name
4 reactions and 2 genes.

reaction | equation | compartment | EC | gene rule | PMID
rxn00723_c0: Anthranilate:CoA ligase (AMP-forming) | ATP + CoA + Anthranilate -> PPi + AMP + Anthranilyl-CoA | cytosol | 6.2.1.32 | gnl_DSMZ_unitig_0_quiver_consensus_3622941_3621409 | -
rxn02808_c0: anthranilyl-CoA,NADH:oxygen oxidoreductase (de-aromatizing) | 2 H+ + O2 + 2 NADH + Anthranilyl-CoA -> H2O + 2 NAD + 2-Amino-5-oxo-cyclohex-1-enecarboxy-CoA | cytosol | 1.14.13.40 | gnl_DSMZ_unitig_0_quiver_consensus_1258120_1259172 | -
rxn02809_c0: anthranilyl-CoA,NADH:oxygen oxidoreductase (de-aromatizing) | 2 H+ + O2 + 2 NADPH + Anthranilyl-CoA -> H2O + 2 NADP + 2-Amino-5-oxo-cyclohex-1-enecarboxy-CoA | cytosol | 1.14.13.40 | gnl_DSMZ_unitig_0_quiver_consensus_1258120_1259172 | -
rxn05125_c0: N-Methylanthranilate:CoA ligase (AMP-forming) | ATP + CoA + N-Methylanthranilate -> PPi + AMP + N-Methylanthraniloyl-CoA | cytosol | 6.2.1.32 | gnl_DSMZ_unitig_0_quiver_consensus_3622941_3621409 | -